Gut microbiome atlas model msp_0194: Citrate cycle (TCA cycle)
Organism: [Clostridium] sp. 42 12 & CAG:75 (metagenomic species pangenome msp_0194)
10 reactions.
The model file names no subsystems; reactions are grouped by the subsystem or pathway that their identifiers have in BiGG, VMH, KEGG or MetaCyc, so a group may be only a fragment of its pathway.

1. Oxalosuccinate:NADP+ oxidoreductase (decarboxylating) (rxn00199), EC 1.1.1.42
   H+ + Oxalosuccinate -> CO2 + 2-Oxoglutarate  (cytosol)

2. 2-oxoglutarate:ferredoxin oxidoreductase (decarboxylating) (rxn14048), EC 1.2.7.3
   CoA + 2-Oxoglutarate + 2 Oxidizedferredoxin -> CO2 + 2 H+ + Succinyl-CoA + 2 Reducedferredoxin  (cytosol)

3. Pyruvate:carbon-dioxide ligase (ADP-forming) (rxn00250), EC 6.4.1.1
   ATP + Pyruvate + H2CO3 <-> ADP + Phosphate + Oxaloacetate + H+  (cytosol)

4. Citrate oxaloacetate-lyase ((pro-3S)-CH2COO- -> acetyl-CoA) (rxn00256), EC 2.3.3.1, 2.3.3.3, 4.1.3.7
   H2O + Acetyl-CoA + Oxaloacetate -> CoA + H+ + Citrate  (cytosol)

5. citrate hydro-lyase (rxn00974), EC 4.2.1.3, 4.2.1.4
   Citrate <-> H2O + cis-Aconitate  (cytosol)

6. isocitrate hydro-lyase (rxn01388), EC 4.2.1.3
   Isocitrate <-> H2O + cis-Aconitate  (cytosol)

7. (S)-Malate hydro-lyase (rxn00799), EC 4.2.1.2
   L-Malate <-> H2O + Fumarate  (cytosol)

8. Succinate:ubiquinone oxidoreductase (rxn06109), EC 1.3.5.1
   Succinate + Q <-> Fumarate + QH2  (cytosol)

9. Isocitrate:NADP+ oxidoreductase (decarboxylating) (rxn01387), EC 1.1.1.42
   NADPH + H+ + Oxalosuccinate -> NADP + Isocitrate  (cytosol)

10. Isocitrate:NAD+ oxidoreductase (decarboxylating) (rxn00505), EC 1.1.1.41, 1.1.1.286
   NAD + Isocitrate -> NADH + CO2 + 2-Oxoglutarate  (cytosol)